1981510.4 (emmamglass/ProbioticsAndWomensHealth): genome-scale metabolic model of Monoglobus pectinilyticus
File 1981510.4.sbml in the GitHub repository emmamglass/ProbioticsAndWomensHealth.

The model has 840 reactions, 918 metabolites and 674 genes. Metabolites by compartment: cytosol 866, extracellular 52.
The model file names no subsystems; reactions are grouped by the subsystem or pathway that their identifiers have in BiGG, VMH, KEGG or MetaCyc, so a group may be only a fragment of its pathway.

Subsystems (reactions, genes):
- Reactions with no subsystem: 80, 142
- Purine metabolism: 66, 77
- Pyrimidine metabolism: 59, 42
- Exchange and demand reactions: 53, 0
- Transport: 47, 0
- Fatty acid biosynthesis: 32, 10
- Glycolysis / Gluconeogenesis: 22, 34
- Arginine and proline metabolism: 20, 23
- Phenylalanine, tyrosine and tryptophan biosynthesis: 18, 26
- Cysteine and methionine metabolism: 17, 22
- Valine, leucine and isoleucine biosynthesis: 16, 10
- Pentose and glucuronate interconversions: 15, 15
- Pentose phosphate pathway: 15, 20
- Glycine, serine and threonine metabolism: 15, 19
- Porphyrin and chlorophyll metabolism: 13, 14
- Lysine biosynthesis: 13, 21
- Nicotinate and nicotinamide metabolism: 13, 19
- Ubiquinone and other terpenoid-quinone biosynthesis: 13, 6
- Pantothenate and CoA biosynthesis: 13, 12
- Amino sugar and nucleotide sugar metabolism: 11, 13
- Terpenoid backbone biosynthesis: 11, 9
- Vitamin B6 metabolism: 11, 6
- Alanine, aspartate and glutamate metabolism: 11, 18
- Fructose and mannose metabolism: 10, 14
- Pyruvate metabolism: 9, 16
- Folate biosynthesis: 9, 9
- Histidine metabolism: 9, 9
- Thiamine metabolism: 9, 9
- Propanoate metabolism: 8, 9
- Methane metabolism: 8, 13
- Valine, leucine and isoleucine degradation: 8, 4
- Starch and sucrose metabolism: 8, 14
- Glycerophospholipid metabolism: 8, 8
- One carbon pool by folate: 8, 11
- Drug metabolism - other enzymes: 7, 9
- Selenocompound metabolism: 6, 15
- Phenylalanine metabolism: 6, 14
- Citrate cycle (TCA cycle): 6, 7
- Galactose metabolism: 6, 8
- Peptidoglycan biosynthesis: 6, 10
- Glucosinolate biosynthesis: 6, 1
- Nitrogen metabolism: 5, 8
- Glycerolipid metabolism: 5, 7
- Chlorocyclohexane and chlorobenzene degradation: 5, 1
- Riboflavin metabolism: 4, 5
- Sulfur metabolism: 4, 4
- Glyoxylate and dicarboxylate metabolism: 4, 9
- Butanoate metabolism: 4, 3
- Primary bile acid biosynthesis: 4, 1
- D-Alanine metabolism: 3, 5
- Aminobenzoate degradation: 3, 8
- D-Glutamine and D-glutamate metabolism: 3, 4
- Glutathione metabolism: 3, 3
- Biotin metabolism: 3, 3
- Carbon fixation in photosynthetic organisms: 3, 4
- beta-Alanine metabolism: 3, 3
- Drug metabolism - cytochrome P450: 3, 1
- Benzoate degradation: 2, 3
- Arachidonic acid metabolism: 2, 1
- molybdenum cofactor biosynthesis: 2, 4
- Tryptophan metabolism: 2, 9
- Phenylpropanoid biosynthesis: 2, 4
- Caprolactam degradation: 2, 3
- Aminoacyl-tRNA biosynthesis: 2, 4
- Fluorobenzoate degradation: 2, 1
- Toluene degradation: 2, 1
- Cyanoamino acid metabolism: 2, 3
- Tyrosine metabolism: 2, 3
- Chloroalkane and chloroalkene degradation: 2, 3
- Naphthalene degradation: 2, 2
- Metabolism of xenobiotics by cytochrome P450: 2, 2
- Lipopolysaccharide biosynthesis: 2, 2
- Butirosin and neomycin biosynthesis: 2, 3
- Taurine and hypotaurine metabolism: 2, 2
- Xylene degradation: 1, 1
- Streptomycin biosynthesis: 1, 1
- Phosphonate and phosphinate metabolism: 1, 1
- S-methyl-5'-thioadenosine degradation III: 1, 2
- Biosynthesis of ansamycins: 1, 2
- beta-alanine biosynthesis II: 1, 1
- Styrene degradation: 1, 5
- lactose degradation II: 1, 2
- Sphingolipid metabolism: 1, 2
- superpathway of seleno-compound metabolism: 1, 2
- glycerol degradation V: 1, 3
- Biosynthesis of unsaturated fatty acids: 1, 4
- N-Glycan biosynthesis: 1, 2
- Fatty Acid Degradation: 1, 2
- Retinol metabolism: 1, 1
- cyanate degradation: 1, 1
- Lysine degradation: 1, 1
- enterobacterial common antigen biosynthesis: 1, 1
- nylon-6 oligomer degradation: 1, 1
- Limonene and pinene degradation: 1, 1
- citrate lyase activation: 1, 1
- nitrate reduction V (assimilatory): 1, 0
- L-methionine biosynthesis IV (archaea): 1, 0
- iron reduction and absorption: 1, 0
- nitrite-dependent anaerobic methane oxidation: 1, 0
- L-lysine biosynthesis I: 1, 0

Biomass reaction Biomass Reaction: 0.4 Protein biosynthesis + 0.15 RNA transcription + 0.05 DNA replication + 0.05 Lipid + 0.2 Cofactor Pool + 20 H2O + 20 ATP => Biomass + 20 ADP + 20 Phosphate